One subsystem of 111015.3 (emmamglass/ProbioticsAndWomensHealth), a genome-scale metabolic model of Actinomyces radicidentis: 4 reactions and 5 genes.
The model file names no subsystems; reactions are grouped by the subsystem or pathway that their identifiers have in BiGG, VMH, KEGG or MetaCyc, so a group may be only a fragment of its pathway.
Gene identifiers with a prefix, such as reh:H16_B1699, appear to be sequence matches in KEGG and can belong to other species.

- 2-Phenyl-1,3-propanediol monocarbamate + NAD <=> 3-Carbamoyl-2-phenylpropionaldehyde + NADH + H+ in the cytosol. 2-phenyl-1,3-propanediol monocarbamate:NAD+ oxidoreductase (EC 1.1.1.1), encoded by reh:H16_B1699 or blf:BLIF_0541 or ret:RHE_CH00460 or afs:AFR_08615.
- 4-Hydroxy-5-phenyltetrahydro-1,3-oxazin-2-one + NAD => 5-Phenyl-1,3-oxazinane-2,4-dione + NADH + H+ in the cytosol. 4-hydroxy-5-phenyltetrahydro-1,3-oxazin-2-one:NAD+ oxidoreductase (EC 1.1.1.1), encoded by reh:H16_B1699 or blf:BLIF_0541 or ret:RHE_CH00460 or afs:AFR_08615.
- Aldophosphamide + NADH + H+ <=> Alcophosphamide + NAD in the cytosol. alcophosphamide:NAD+ oxidoreductase (EC 1.1.1.1), encoded by reh:H16_B1699 or blf:BLIF_0541 or ret:RHE_CH00460 or afs:AFR_08615.
- GSH + Aldophosphamide <=> 4-Glutathionyl cyclophosphamide + H2O in the cytosol. 4-Glutathionyl Cyclophosphamide Hydrolase (EC 2.5.1.18), encoded by syd:Syncc9605_1636.

Subsystem: Drug metabolism - cytochrome P450